Ralstonia_solanacearum_GMI1000_SEED_model (yw595/SEED): NAD and NADP cofactor biosynthesis global
Organism: Ralstonia pseudosolanacearum GMI1000
15 reactions and 15 genes.

1. ADPribose ribophosphohydrolase, EC 3.6.1.13
   H2O + ADPribose -> AMP + ribose-5-phosphate  (cytosol)
   Genes: (peg.2047) or (peg.4275)

2. ATP:nicotinamide-nucleotide adenylyltransferase, EC 2.7.7.18
   ATP + Nicotinamide ribonucleotide <-> NAD + PPi  (cytosol)
   Genes: (peg.2193) or (peg.4275)

3. 3-Hydroxy-L-kynurenine hydrolase, EC 3.7.1.3
   H2O + 3-Hydroxy-L-kynurenine -> L-Alanine + H+ + 3-Hydroxyanthranilate  (cytosol)
   Genes: peg.759

4. L-aspartate oxidase, EC 1.4.3.16
   O2 + L-Aspartate -> H2O2 + H+ + Iminoaspartate  (cytosol)
   Genes: (peg.2447) or (peg.4701)

5. quinolinate synthase, EC 2.5.1.72
   Glycerone-phosphate + Iminoaspartate -> 2 H2O + Phosphate + H+ + Quinolinate  (cytosol)
   Genes: peg.2449

6. Nicotinate-nucleotide:pyrophosphate phosphoribosyltransferase, EC 2.4.2.19
   2 H+ + PRPP + Quinolinate -> CO2 + PPi + Nicotinate ribonucleotide  (cytosol)
   Genes: peg.2448

7. ATP:nicotinamide-nucleotide adenylyltransferase, EC 2.7.7.18
   ATP + Nicotinate ribonucleotide <-> PPi + Deamido-NAD  (cytosol)
   Genes: peg.2193

8. Deamino-NAD+:ammonia ligase (AMP-forming), EC 6.3.1.5, 6.3.5.1
   ATP + NH3 + Deamido-NAD -> NAD + PPi + AMP  (cytosol)
   Genes: peg.2347

9. Deamido-NAD+:L-glutamine amido-ligase (AMP-forming), EC 6.3.5.1
   H2O + ATP + L-Glutamine + Deamido-NAD -> NAD + PPi + AMP + L-Glutamate  (cytosol)
   Genes: peg.2347

10. Nicotinate D-ribonucleotide:pyrophosphate phosphoribosyltransferase, EC 2.4.2.11
   PPi + Nicotinate ribonucleotide <-> H+ + PRPP + Niacin  (cytosol)
   Genes: peg.1031

11. Nicotinamide-nucleotide:pyrophosphate, EC 2.4.2.12
   PPi + Nicotinamide ribonucleotide <-> H+ + PRPP + Nicotinamide  (cytosol)
   Genes: peg.4276

12. Nicotinamide amidohydrolase, EC 3.5.1.19, 3.5.1.4
   H2O + Nicotinamide -> NH3 + Niacin  (cytosol)
   Genes: peg.1760

13. ATP:NAD+ 2'-phosphotransferase, EC 2.7.1.23
   ATP + NAD <-> NADP + ADP  (cytosol)
   Genes: peg.2650

14. L-tryptophan:oxygen 2,3-oxidoreductase (decyclizing), EC 1.13.11.11
   O2 + L-Tryptophan -> N-Formylkynurenine  (cytosol)
   Genes: peg.758

15. N-Formyl-L-kynurenine amidohydrolase, EC 3.5.1.9
   H2O + N-Formylkynurenine <-> Formate + H+ + L-Kynurenine  (cytosol)
   Genes: peg.760